One subsystem of SRR9206088.asm1 (Gibbons-Lab/2021_microbiome_course_data), a genome-scale metabolic model of an organism or community that the file does not name: 13 reactions and 12 genes.
The model file names no subsystems; reactions are grouped by the subsystem or pathway that their identifiers have in BiGG, VMH, KEGG or MetaCyc, so a group may be only a fragment of its pathway.

1. Dihydroxy acid dehydratase  2 3 dihydroxy 3 methylpentanoate
   (R)-2,3-Dihydroxy-3-methylpentanoate -> R 2 Oxo 3 methylpentanoate + H2O  (cytosol)
   Genes: k141_33_31

2. Isoleucine dehydrogenase, EC 1.4.1.20, 1.4.1.9
   H2O + L-Isoleucine + NAD+ <-> R 2 Oxo 3 methylpentanoate + H+ + NADH + Ammonium  (cytosol)

3. Imidazole glycerol 3 phosphate synthase, EC 2.4.2.-, 4.1.3.-
   L-Glutamine + 5-[(5-phospho-1-deoxyribulos-1-ylamino)methylideneamino]-1-(5-phosphoribosyl)imidazole-4-carboxamide -> 5-Amino-1-(5-Phospho-D-ribosyl)imidazole-4-carboxamide + D-erythro-1-(Imidazol-4-yl)glycerol 3-phosphate + L-Glutamate + H+  (cytosol)
   Genes: k141_44_34 or (k141_44_32 and k141_44_34)

4. Imidazoleglycerol phosphate dehydratase, EC 4.2.1.19
   D-erythro-1-(Imidazol-4-yl)glycerol 3-phosphate -> H2O + 3-(Imidazol-4-yl)-2-oxopropyl phosphate  (cytosol)
   Genes: k141_44_31

5. Histidinol phosphate transaminase, EC 2.6.1.9
   L-Glutamate + 3-(Imidazol-4-yl)-2-oxopropyl phosphate <-> 2-Oxoglutarate + L-Histidinol phosphate  (cytosol)
   Genes: k141_44_30

6. Ornithine transaminase, EC 2.6.1.13
   2-Oxoglutarate + L Ornithine -> L-Glutamate 5-semialdehyde + L-Glutamate  (cytosol)
   Genes: k141_22_142

7. Imidazolonepropionase, EC 3.5.2.7
   4-Imidazolone-5-propanoate + H2O -> N-Formimidoyl-L-glutamate  (cytosol)
   Genes: k141_58_16

8. Ornithine carbamoyltransferase, EC 2.1.3.3
   Carbamoyl phosphate + L Ornithine <-> L-Citrulline + H+ + Phosphate  (cytosol)
   Genes: k141_10_37

9. Phosphoribosyl AMP cyclohydrolase, EC 3.5.4.19
   H2O + 1-(5-Phosphoribosyl)-AMP -> 1-(5-Phosphoribosyl)-5-[(5-phosphoribosylamino)methylideneamino]imidazole-4-carboxamide  (cytosol)
   Genes: k141_44_35

10. Tryptophanase  L cysteine, EC 4.4.1.1, 4.4.1.28, 4.4.1.8
   L-Cysteine + H2O -> Hydrogen sulfide + Ammonium + Pyruvate  (cytosol)
   Genes: k141_62_126

11. 2 keto 4 methylthiobutyrate transamination
   2-keto-4-methylthiobutyrate + L-Aspartate -> L-Methionine + Oxaloacetate  (cytosol)
   Genes: k141_58_40

12. L methionine S oxide reductase  H2O2
   Hydrogen peroxide + L-Methionine -> H2O + L Methionine S oxide  (cytosol)
   Genes: k141_58_17

13. L methionine S oxide reductase  trdrd, EC 1.8.4.13, 1.8.4.14
   L Methionine S oxide + Reduced thioredoxin -> H2O + L-Methionine + Oxidized thioredoxin  (cytosol)
   Genes: k141_58_17

Subsystem: Amino acids and related molecules